A KEGG organism pathway
Organism: Azorhizobium caulinodans (Prokaryotes > Bacteria > Alphaproteobacteria > Azorhizobium) (part 1 of 2)
Derived from the reference map by orthology, which does not show that the pathway is active here.

Reaction sequence 1:
1. Pyruvate <=> (S)-2-Acetolactate. (S)-2-Acetolactate + CO2 <=> 2 Pyruvate (R00226, EC 2.2.1.6). Catalysed by acetolactate synthase I/II/III large subunit: AZC_2376, AZC_4176; acetolactate synthase I/III small subunit: AZC_2375.
2. (S)-2-Acetolactate <=> 3-Hydroxy-3-methyl-2-oxobutanoic acid (R05071, EC 1.1.1.86). Catalysed by ketol-acid reductoisomerase: AZC_2374.
3. 3-Hydroxy-3-methyl-2-oxobutanoic acid <=> (R)-2,3-Dihydroxy-3-methylbutanoate. (R)-2,3-Dihydroxy-3-methylbutanoate + NADP+ <=> 3-Hydroxy-3-methyl-2-oxobutanoic acid + NADPH + H+ (R04440, EC 1.1.1.86). Catalysed by ketol-acid reductoisomerase: AZC_2374.
* Alternative to steps 2-3: (S)-2-Acetolactate => (R)-2,3-Dihydroxy-3-methylbutanoate. (R)-2,3-Dihydroxy-3-methylbutanoate + NADP+ <=> (S)-2-Acetolactate + NADPH + H+ (R04439, EC 1.1.1.86). Catalysed by ketol-acid reductoisomerase: AZC_2374.
4. (R)-2,3-Dihydroxy-3-methylbutanoate <=> 3-Methyl-2-oxobutanoic acid. (R)-2,3-Dihydroxy-3-methylbutanoate <=> 3-Methyl-2-oxobutanoic acid + H2O (R04441, EC 4.2.1.9). Catalysed by dihydroxy-acid dehydratase: AZC_3530.
5. 3-Methyl-2-oxobutanoic acid <=> L-Valine. L-Valine + 2-Oxoglutarate <=> 3-Methyl-2-oxobutanoic acid + L-Glutamate (R01214, EC 2.6.1.42). Catalysed by branched-chain amino acid aminotransferase: AZC_3972.
6. New starting compound: 2-Oxobutanoate <=> (S)-2-Aceto-2-hydroxybutanoate. Pyruvate + 2-Oxobutanoate <=> (S)-2-Aceto-2-hydroxybutanoate + CO2 (R08648, EC 2.2.1.6). Catalysed by acetolactate synthase I/II/III large subunit: AZC_2376, AZC_4176; acetolactate synthase I/III small subunit: AZC_2375.
7. (S)-2-Aceto-2-hydroxybutanoate <=> (R)-3-Hydroxy-3-methyl-2-oxopentanoate (R05069, EC 1.1.1.86). Catalysed by ketol-acid reductoisomerase: AZC_2374.
8. (R)-3-Hydroxy-3-methyl-2-oxopentanoate <=> (R)-2,3-Dihydroxy-3-methylpentanoate. (R)-2,3-Dihydroxy-3-methylpentanoate + NADP+ <=> (R)-3-Hydroxy-3-methyl-2-oxopentanoate + NADPH + H+ (R05068, EC 1.1.1.86). Catalysed by ketol-acid reductoisomerase: AZC_2374.
9. (R)-2,3-Dihydroxy-3-methylpentanoate <=> (S)-3-Methyl-2-oxopentanoic acid. (R)-2,3-Dihydroxy-3-methylpentanoate <=> (S)-3-Methyl-2-oxopentanoic acid + H2O (R05070, EC 4.2.1.9). Catalysed by dihydroxy-acid dehydratase: AZC_3530.
10. (S)-3-Methyl-2-oxopentanoic acid <=> L-Isoleucine. L-Isoleucine + 2-Oxoglutarate <=> (S)-3-Methyl-2-oxopentanoic acid + L-Glutamate (R02199, EC 2.6.1.42). Catalysed by branched-chain amino acid aminotransferase: AZC_3972.

Reaction sequence 2:
1. 5-Phospho-alpha-D-ribose 1-diphosphate <=> 1-(5-Phospho-D-ribosyl)-ATP. 1-(5-Phospho-D-ribosyl)-ATP + Diphosphate <=> ATP + 5-Phospho-alpha-D-ribose 1-diphosphate (R01071, EC 2.4.2.17). Catalysed by ATP phosphoribosyltransferase: AZC_3118; ATP phosphoribosyltransferase regulatory subunit: AZC_3117.
2. 1-(5-Phospho-D-ribosyl)-ATP <=> Phosphoribosyl-AMP. 1-(5-Phospho-D-ribosyl)-ATP + H2O <=> Phosphoribosyl-AMP + Diphosphate (R04035, EC 3.6.1.31). Catalysed by phosphoribosyl-ATP pyrophosphohydrolase: AZC_4497.
3. Phosphoribosyl-AMP <=> 5-(5-Phospho-D-ribosylaminoformimino)-1-(5-phosphoribosyl)-imidazole-4-carboxamide. Phosphoribosyl-AMP + H2O <=> 5-(5-Phospho-D-ribosylaminoformimino)-1-(5-phosphoribosyl)-imidazole-4-carboxamide (R04037, EC 3.5.4.19). Catalysed by phosphoribosyl-AMP cyclohydrolase: AZC_0941.
4. 5-(5-Phospho-D-ribosylaminoformimino)-1-(5-phosphoribosyl)-imidazole-4-carboxamide <=> N-(5'-Phospho-D-1'-ribulosylformimino)-5-amino-1-(5''-phospho-D-ribosyl)-4-imidazolecarboxamide (R04640, EC 5.3.1.16). Catalysed by phosphoribosylformimino-5-aminoimidazole carboxamide ribotide isomerase: AZC_4499.
5. N-(5'-Phospho-D-1'-ribulosylformimino)-5-amino-1-(5''-phospho-D-ribosyl)-4-imidazolecarboxamide <=> D-erythro-1-(Imidazol-4-yl)glycerol 3-phosphate. N-(5'-Phospho-D-1'-ribulosylformimino)-5-amino-1-(5''-phospho-D-ribosyl)-4-imidazolecarboxamide + L-Glutamine <=> D-erythro-1-(Imidazol-4-yl)glycerol 3-phosphate + 1-(5'-Phosphoribosyl)-5-amino-4-imidazolecarboxamide + L-Glutamate (R04558, EC 4.3.2.10). Catalysed by imidazole glycerol-phosphate synthase subunit HisF: hisF (AZC_4498); imidazole glycerol-phosphate synthase subunit HisH: AZC_4500.
6. D-erythro-1-(Imidazol-4-yl)glycerol 3-phosphate <=> 3-(Imidazol-4-yl)-2-oxopropyl phosphate. D-erythro-1-(Imidazol-4-yl)glycerol 3-phosphate <=> 3-(Imidazol-4-yl)-2-oxopropyl phosphate + H2O (R03457, EC 4.2.1.19). Catalysed by imidazoleglycerol-phosphate dehydratase: AZC_4502.
7. 3-(Imidazol-4-yl)-2-oxopropyl phosphate <=> L-Histidinol phosphate. L-Histidinol phosphate + 2-Oxoglutarate <=> 3-(Imidazol-4-yl)-2-oxopropyl phosphate + L-Glutamate (R03243, EC 2.6.1.9). Catalysed by histidinol-phosphate aminotransferase: AZC_2442, AZC_4619.
8. L-Histidinol phosphate <=> L-Histidinol. L-Histidinol phosphate + H2O <=> L-Histidinol + Orthophosphate (R03013, EC 3.1.3.15). Catalysed by histidinol-phosphatase: AZC_4268.
9. L-Histidinol <=> L-Histidinal. L-Histidinol + NAD+ <=> L-Histidinal + NADH + H+ (R03012, EC 1.1.1.23). Catalysed by histidinol dehydrogenase: AZC_3149.
10. L-Histidinal <=> L-Histidine. L-Histidinal + H2O + NAD+ <=> L-Histidine + NADH + H+ (R01163, EC 1.1.1.23). Catalysed by histidinol dehydrogenase: AZC_3149.

Reaction sequence 3:
1. Phosphoenolpyruvate + D-Erythrose 4-phosphate <=> 2-Dehydro-3-deoxy-D-arabino-heptonate 7-phosphate. Phosphoenolpyruvate + D-Erythrose 4-phosphate + H2O <=> 2-Dehydro-3-deoxy-D-arabino-heptonate 7-phosphate + Orthophosphate (R01826, EC 2.5.1.54). Catalysed by 3-deoxy-7-phosphoheptulonate synthase: AZC_2332.
2. 2-Dehydro-3-deoxy-D-arabino-heptonate 7-phosphate <=> 3-Dehydroquinate. 2-Dehydro-3-deoxy-D-arabino-heptonate 7-phosphate <=> 3-Dehydroquinate + Orthophosphate (R03083, EC 4.2.3.4). Catalysed by 3-dehydroquinate synthase: AZC_4489.
3. 3-Dehydroquinate <=> 3-Dehydroshikimate. 3-Dehydroquinate <=> 3-Dehydroshikimate + H2O (R03084, EC 4.2.1.10). Catalysed by 3-dehydroquinate dehydratase II: AZC_1447, AZC_3073.
4. 3-Dehydroshikimate <=> Shikimate. Shikimate + NADP+ <=> 3-Dehydroshikimate + NADPH + H+ (R02413, EC 1.1.1.25). Catalysed by shikimate dehydrogenase: AZC_0003.
5. Shikimate <=> Shikimate 3-phosphate. ATP + Shikimate <=> ADP + Shikimate 3-phosphate (R02412, EC 2.7.1.71). Catalysed by shikimate kinase: AZC_4488.
6. Shikimate 3-phosphate <=> 5-O-(1-Carboxyvinyl)-3-phosphoshikimate. Phosphoenolpyruvate + Shikimate 3-phosphate <=> Orthophosphate + 5-O-(1-Carboxyvinyl)-3-phosphoshikimate (R03460, EC 2.5.1.19). Catalysed by 3-phosphoshikimate 1-carboxyvinyltransferase: AZC_3931.
7. 5-O-(1-Carboxyvinyl)-3-phosphoshikimate <=> Chorismate. 5-O-(1-Carboxyvinyl)-3-phosphoshikimate <=> Chorismate + Orthophosphate (R01714, EC 4.2.3.5). Catalysed by chorismate synthase: AZC_1749.

Reaction sequence 4:
1. Chorismate <=> Anthranilate. Chorismate + Ammonia <=> Anthranilate + Pyruvate + H2O (R00985, EC 4.1.3.27). Catalysed by anthranilate synthase component I: AZC_2208; anthranilate synthase component II: AZC_2207. Alternatively: Chorismate + L-Glutamine <=> Anthranilate + Pyruvate + L-Glutamate (R00986, EC 4.1.3.27). Catalysed by anthranilate synthase component I: AZC_2208; anthranilate synthase component II: AZC_2207.
2. Anthranilate <=> N-(5-Phospho-D-ribosyl)anthranilate. N-(5-Phospho-D-ribosyl)anthranilate + Diphosphate <=> Anthranilate + 5-Phospho-alpha-D-ribose 1-diphosphate (R01073, EC 2.4.2.18). Catalysed by anthranilate phosphoribosyltransferase: AZC_2206.
3. N-(5-Phospho-D-ribosyl)anthranilate <=> 1-(2-Carboxyphenylamino)-1-deoxy-D-ribulose 5-phosphate (R03509, EC 5.3.1.24). Catalysed by phosphoribosylanthranilate isomerase: AZC_1017.
4. 1-(2-Carboxyphenylamino)-1-deoxy-D-ribulose 5-phosphate <=> Indoleglycerol phosphate. 1-(2-Carboxyphenylamino)-1-deoxy-D-ribulose 5-phosphate <=> Indoleglycerol phosphate + CO2 + H2O (R03508, EC 4.1.1.48). Catalysed by indole-3-glycerol phosphate synthase: AZC_2205.
5. Indoleglycerol phosphate <=> L-Tryptophan. L-Serine + Indoleglycerol phosphate <=> L-Tryptophan + D-Glyceraldehyde 3-phosphate + H2O (R02722, EC 4.2.1.20). Catalysed by tryptophan synthase alpha chain: AZC_1020; tryptophan synthase beta chain: AZC_1018.

Reaction sequence 5:
1. L-Aspartate <=> 4-Phospho-L-aspartate. ATP + L-Aspartate <=> ADP + 4-Phospho-L-aspartate (R00480, EC 2.7.2.4). Catalysed by aspartate kinase: AZC_4490.
2. 4-Phospho-L-aspartate <=> L-Aspartate 4-semialdehyde. L-Aspartate 4-semialdehyde + Orthophosphate + NADP+ <=> 4-Phospho-L-aspartate + NADPH + H+ (R02291, EC 1.2.1.11). Catalysed by aspartate-semialdehyde dehydrogenase: AZC_3731.
3. L-Aspartate 4-semialdehyde <=> L-Homoserine. L-Homoserine + NAD+ <=> L-Aspartate 4-semialdehyde + NADH + H+ (R01773, EC 1.1.1.3). Catalysed by homoserine dehydrogenase: AZC_1848. Alternatively: L-Homoserine + NADP+ <=> L-Aspartate 4-semialdehyde + NADPH + H+ (R01775, EC 1.1.1.3). Catalysed by homoserine dehydrogenase: AZC_1848.
4. L-Homoserine <=> O-Phospho-L-homoserine. ATP + L-Homoserine <=> ADP + O-Phospho-L-homoserine (R01771, EC 2.7.1.39). Catalysed by homoserine kinase type II: thrB (AZC_1467).
5. O-Phospho-L-homoserine <=> L-Threonine. O-Phospho-L-homoserine + H2O <=> L-Threonine + Orthophosphate (R01466, EC 4.2.3.1). Catalysed by threonine synthase: AZC_2239.

Reaction sequence 6:
1. 3-Methyl-2-oxobutanoic acid + Acetyl-CoA <=> alpha-Isopropylmalate. alpha-Isopropylmalate + CoA <=> Acetyl-CoA + 3-Methyl-2-oxobutanoic acid + H2O (R01213, EC 2.3.3.13). Catalysed by 2-isopropylmalate synthase: AZC_1786, AZC_3545.
2. alpha-Isopropylmalate <=> (2R,3S)-3-Isopropylmalate. alpha-Isopropylmalate <=> 2-Isopropylmaleate + H2O (R03968, EC 4.2.1.33). Catalysed by 3-isopropylmalate/(R)-2-methylmalate dehydratase large subunit: AZC_2106, AZC_4061; 3-isopropylmalate/(R)-2-methylmalate dehydratase small subunit: AZC_2107, AZC_4057. Then: (2R,3S)-3-Isopropylmalate <=> 2-Isopropylmaleate + H2O (R04001, EC 4.2.1.33). Catalysed by 3-isopropylmalate/(R)-2-methylmalate dehydratase large subunit: AZC_2106, AZC_4061; 3-isopropylmalate/(R)-2-methylmalate dehydratase small subunit: AZC_2107, AZC_4057.
3. (2R,3S)-3-Isopropylmalate => 4-Methyl-2-oxopentanoate. (2R,3S)-3-Isopropylmalate + NAD+ <=> (2S)-2-Isopropyl-3-oxosuccinate + NADH + H+ (R04426, EC 1.1.1.85). Catalysed by 3-isopropylmalate dehydrogenase: AZC_0304. Then: 4-Methyl-2-oxopentanoate + CO2 <=> (2S)-2-Isopropyl-3-oxosuccinate (R01652). Non-enzymatic.

Reaction sequence 7:
1. D-Glucose 1-phosphate <=> dTDP-glucose. dTTP + D-Glucose 1-phosphate <=> Diphosphate + dTDP-glucose (R02328, EC 2.7.7.24). Catalysed by glucose-1-phosphate thymidylyltransferase: oac3 (AZC_1831).
2. dTDP-glucose <=> dTDP-4-oxo-6-deoxy-D-glucose. dTDP-glucose <=> dTDP-4-oxo-6-deoxy-D-glucose + H2O (R06513, EC 4.2.1.46). Catalysed by dTDP-glucose 4,6-dehydratase: oac1 (AZC_1833).
3. dTDP-4-oxo-6-deoxy-D-glucose <=> dTDP-4-dehydro-beta-L-rhamnose (R06514, EC 5.1.3.13). Catalysed by dTDP-4-dehydrorhamnose 3,5-epimerase: AZC_1834, AZC_3477.
4. dTDP-4-dehydro-beta-L-rhamnose <=> dTDP-L-rhamnose. dTDP-L-rhamnose + NADP+ <=> dTDP-4-dehydro-beta-L-rhamnose + NADPH + H+ (R02777, EC 1.1.1.133). Catalysed by dTDP-4-dehydrorhamnose reductase: oac2 (AZC_1832).

Reaction sequence 8:
1. L-Serine <=> O-Acetyl-L-serine. L-Serine + Acetyl-CoA <=> O-Acetyl-L-serine + CoA (R00586, EC 2.3.1.30). Catalysed by serine O-acetyltransferase: AZC_3388, AZC_3460.
2. O-Acetyl-L-serine + Hydrogen sulfide <=> L-Cysteine. O-Acetyl-L-serine + Hydrogen sulfide <=> L-Cysteine + Acetate (R00897, EC 2.5.1.47). Catalysed by cysteine synthase: AZC_0027, AZC_0709, AZC_2825.

Reaction sequence 9 (genes listed for only part of it):
1. GTP <=> 2,5-Diamino-6-(5-phospho-D-ribosylamino)pyrimidin-4(3H)-one. GTP + 4 H2O <=> Formate + 2,5-Diamino-6-(5-phospho-D-ribosylamino)pyrimidin-4(3H)-one + 2 Orthophosphate (R00425, EC 3.5.4.25). Catalysed by GTP cyclohydrolase II: AZC_4172; 3,4-dihydroxy 2-butanone 4-phosphate synthase / GTP cyclohydrolase II: AZC_3102.
2. 2,5-Diamino-6-(5-phospho-D-ribosylamino)pyrimidin-4(3H)-one <=> 5-Amino-6-(5'-phosphoribosylamino)uracil. 2,5-Diamino-6-(5-phospho-D-ribosylamino)pyrimidin-4(3H)-one + H2O <=> 5-Amino-6-(5'-phosphoribosylamino)uracil + Ammonia (R03459, EC 3.5.4.26). Catalysed by diaminohydroxyphosphoribosylaminopyrimidine deaminase / 5-amino-6-(5-phosphoribosylamino)uracil reductase: ribD (AZC_1263), AZC_4171.
3. 5-Amino-6-(5'-phosphoribosylamino)uracil <=> 5-Amino-6-(5'-phospho-D-ribitylamino)uracil. 5-Amino-6-(5'-phospho-D-ribitylamino)uracil + NADP+ <=> 5-Amino-6-(5'-phosphoribosylamino)uracil + NADPH + H+ (R03458, EC 1.1.1.193). Catalysed by diaminohydroxyphosphoribosylaminopyrimidine deaminase / 5-amino-6-(5-phosphoribosylamino)uracil reductase: ribD, AZC_4171.
4. 5-Amino-6-(5'-phospho-D-ribitylamino)uracil <=> 5-Amino-6-(1-D-ribitylamino)uracil. Reaction R07280. No gene is listed for this step.
5. New starting compound: D-Ribulose 5-phosphate <=> L-3,4-Dihydroxybutan-2-one 4-phosphate. D-Ribulose 5-phosphate <=> L-3,4-Dihydroxybutan-2-one 4-phosphate + Formate (R07281, EC 4.1.99.12). Catalysed by 3,4-dihydroxy 2-butanone 4-phosphate synthase / GTP cyclohydrolase II: AZC_3102.
6. 5-Amino-6-(1-D-ribitylamino)uracil + L-3,4-Dihydroxybutan-2-one 4-phosphate <=> 6,7-Dimethyl-8-(D-ribityl)lumazine. 5-Amino-6-(1-D-ribitylamino)uracil + L-3,4-Dihydroxybutan-2-one 4-phosphate <=> 6,7-Dimethyl-8-(D-ribityl)lumazine + 2 H2O + Orthophosphate (R04457, EC 2.5.1.78). Catalysed by 6,7-dimethyl-8-ribityllumazine synthase: AZC_1265.
7. 6,7-Dimethyl-8-(D-ribityl)lumazine <=> Riboflavin. 2 6,7-Dimethyl-8-(D-ribityl)lumazine <=> Riboflavin + 5-Amino-6-(1-D-ribitylamino)uracil (R00066, EC 2.5.1.9). Catalysed by riboflavin synthase: AZC_1264.
8. Riboflavin <=> FMN. ATP + Riboflavin <=> ADP + FMN (R00549, EC 2.7.1.26). Catalysed by riboflavin kinase / FMN adenylyltransferase: AZC_0098.
9. FMN <=> FAD. ATP + FMN <=> Diphosphate + FAD (R00161, EC 2.7.7.2). Catalysed by riboflavin kinase / FMN adenylyltransferase: AZC_0098.

Reaction sequence 10 (genes listed for only part of it):
1. L-Glutamate <=> L-Glutamyl-tRNA(Glu). tRNA(Glu) + L-Glutamate + ATP <=> L-Glutamyl-tRNA(Glu) + Diphosphate + AMP (R05578, EC 6.1.1.17). Catalysed by glutamyl-tRNA synthetase: AZC_2199.
2. L-Glutamyl-tRNA(Glu) <=> (S)-4-Amino-5-oxopentanoate. Reaction R04109. No gene is listed for this step.
3. (S)-4-Amino-5-oxopentanoate <=> 5-Aminolevulinate. Reaction R02272. No gene is listed for this step.
4. 5-Aminolevulinate <=> Porphobilinogen. 2 5-Aminolevulinate <=> Porphobilinogen + 2 H2O (R00036, EC 4.2.1.24). Catalysed by porphobilinogen synthase: AZC_1543.
5. Porphobilinogen <=> Hydroxymethylbilane. 4 Porphobilinogen + H2O <=> Hydroxymethylbilane + 4 Ammonia (R00084, EC 2.5.1.61). Catalysed by hydroxymethylbilane synthase: AZC_0261.
6. Hydroxymethylbilane <=> Uroporphyrinogen III. Hydroxymethylbilane <=> Uroporphyrinogen III + H2O (R03165, EC 4.2.1.75). Catalysed by uroporphyrinogen-III synthase: AZC_0260.
7. Uroporphyrinogen III <=> Coproporphyrinogen III. Uroporphyrinogen III <=> Coproporphyrinogen III + 4 CO2 (R03197, EC 4.1.1.37). Catalysed by uroporphyrinogen decarboxylase: hemE (AZC_4717).
8. Coproporphyrinogen III <=> Protoporphyrinogen IX. Coproporphyrinogen III + Oxygen <=> Protoporphyrinogen IX + 2 CO2 + 2 H2O (R03220, EC 1.3.3.3). Catalysed by coproporphyrinogen III oxidase: AZC_3503. Alternatively: Coproporphyrinogen III + 2 S-Adenosyl-L-methionine <=> Protoporphyrinogen IX + 2 CO2 + 2 L-Methionine + 2 5'-Deoxyadenosine (R06895, EC 1.3.98.3). Catalysed by oxygen-independent coproporphyrinogen III oxidase: hemN (AZC_4652).
9. Protoporphyrinogen IX => Protoporphyrin. Protoporphyrinogen IX + 3 Acceptor <=> Protoporphyrin + 3 Reduced acceptor (R12605, EC 1.3.99.-). Catalysed by protoporphyrinogen IX oxidase: AZC_4716.
10. Protoporphyrin <=> Heme. Protoporphyrin + Fe2+ <=> Heme + 2 H+ (R00310, EC 4.98.1.1). Catalysed by protoporphyrin/coproporphyrin ferrochelatase: AZC_4272.

Reaction sequence 11 (genes listed for only part of it):
1. D-Glyceraldehyde 3-phosphate + Pyruvate <=> 1-Deoxy-D-xylulose 5-phosphate. Pyruvate + D-Glyceraldehyde 3-phosphate <=> 1-Deoxy-D-xylulose 5-phosphate + CO2 (R05636, EC 2.2.1.7). Catalysed by 1-deoxy-D-xylulose-5-phosphate synthase: AZC_3111.
2. 1-Deoxy-D-xylulose 5-phosphate <=> 2-C-Methyl-D-erythritol 4-phosphate. 2-C-Methyl-D-erythritol 4-phosphate + NADP+ <=> 1-Deoxy-D-xylulose 5-phosphate + NADPH + H+ (R05688, EC 1.1.1.267). Catalysed by 1-deoxy-D-xylulose-5-phosphate reductoisomerase: AZC_1699.
3. 2-C-Methyl-D-erythritol 4-phosphate <=> 4-(Cytidine 5'-diphospho)-2-C-methyl-D-erythritol. 2-C-Methyl-D-erythritol 4-phosphate + CTP <=> 4-(Cytidine 5'-diphospho)-2-C-methyl-D-erythritol + Diphosphate (R05633, EC 2.7.7.60). Catalysed by 2-C-methyl-D-erythritol 4-phosphate cytidylyltransferase / 2-C-methyl-D-erythritol 2,4-cyclodiphosphate synthase: AZC_3089.
4. 4-(Cytidine 5'-diphospho)-2-C-methyl-D-erythritol <=> 2-Phospho-4-(cytidine 5'-diphospho)-2-C-methyl-D-erythritol. 4-(Cytidine 5'-diphospho)-2-C-methyl-D-erythritol + ATP <=> 2-Phospho-4-(cytidine 5'-diphospho)-2-C-methyl-D-erythritol + ADP (R05634, EC 2.7.1.148). Catalysed by 4-diphosphocytidyl-2-C-methyl-D-erythritol kinase: AZC_0910.
5. 2-Phospho-4-(cytidine 5'-diphospho)-2-C-methyl-D-erythritol <=> 2-C-Methyl-D-erythritol 2,4-cyclodiphosphate. 2-Phospho-4-(cytidine 5'-diphospho)-2-C-methyl-D-erythritol <=> 2-C-Methyl-D-erythritol 2,4-cyclodiphosphate + CMP (R05637, EC 4.6.1.12). Catalysed by 2-C-methyl-D-erythritol 4-phosphate cytidylyltransferase / 2-C-methyl-D-erythritol 2,4-cyclodiphosphate synthase: AZC_3089.
6. 2-C-Methyl-D-erythritol 2,4-cyclodiphosphate <=> 1-Hydroxy-2-methyl-2-butenyl 4-diphosphate. 2-C-Methyl-D-erythritol 2,4-cyclodiphosphate + 2 Reduced ferredoxin <=> 1-Hydroxy-2-methyl-2-butenyl 4-diphosphate + H2O + 2 Oxidized ferredoxin (R08689, EC 1.17.7.1). Catalysed by (E)-4-hydroxy-3-methylbut-2-enyl-diphosphate synthase: ispG (AZC_4581). Alternatively: 1-Hydroxy-2-methyl-2-butenyl 4-diphosphate + H2O + Oxidized flavodoxin <=> 2-C-Methyl-D-erythritol 2,4-cyclodiphosphate + Reduced flavodoxin (R10859, EC 1.17.7.3). Catalysed by (E)-4-hydroxy-3-methylbut-2-enyl-diphosphate synthase: ispG.
7. 1-Hydroxy-2-methyl-2-butenyl 4-diphosphate <=> Isopentenyl diphosphate. 1-Hydroxy-2-methyl-2-butenyl 4-diphosphate + 2 Reduced ferredoxin + 2 H+ <=> Isopentenyl diphosphate + 2 Oxidized ferredoxin + H2O (R05884, EC 1.17.7.4). Catalysed by 4-hydroxy-3-methylbut-2-en-1-yl diphosphate reductase: AZC_1468.
8. Isopentenyl diphosphate <=> Dimethylallyl diphosphate. Reaction R01123. No gene is listed for this step.

Reaction sequence 12 (genes listed for only part of it):
1. L-Aspartate <=> 4-Phospho-L-aspartate. Reaction R00480 (AZC_4490), as in step 1 of reaction sequence 5.
2. 4-Phospho-L-aspartate <=> L-Aspartate 4-semialdehyde. Reaction R02291 (AZC_3731), as in step 2 of reaction sequence 5.
3. L-Aspartate 4-semialdehyde <=> (2S,4S)-4-Hydroxy-2,3,4,5-tetrahydrodipicolinate. L-Aspartate 4-semialdehyde + Pyruvate <=> (2S,4S)-4-Hydroxy-2,3,4,5-tetrahydrodipicolinate + H2O (R10147, EC 4.3.3.7). Catalysed by 4-hydroxy-tetrahydrodipicolinate synthase: AZC_0177, AZC_0731, AZC_1243, AZC_2478, AZC_2649, AZC_2685, AZC_2692, AZC_2857.
4. (2S,4S)-4-Hydroxy-2,3,4,5-tetrahydrodipicolinate <=> 2,3,4,5-Tetrahydrodipicolinate. 2,3,4,5-Tetrahydrodipicolinate + NAD+ + H2O <=> (2S,4S)-4-Hydroxy-2,3,4,5-tetrahydrodipicolinate + NADH + H+ (R04198, EC 1.17.1.8). Catalysed by 4-hydroxy-tetrahydrodipicolinate reductase: AZC_0157. Alternatively: 2,3,4,5-Tetrahydrodipicolinate + NADP+ + H2O <=> (2S,4S)-4-Hydroxy-2,3,4,5-tetrahydrodipicolinate + NADPH + H+ (R04199, EC 1.17.1.8). Catalysed by 4-hydroxy-tetrahydrodipicolinate reductase: AZC_0157.
5. 2,3,4,5-Tetrahydrodipicolinate <=> LL-2,6-Diaminoheptanedioate. Reaction R07613. No gene is listed for this step.
6. LL-2,6-Diaminoheptanedioate <=> meso-2,6-Diaminoheptanedioate (R02735, EC 5.1.1.7). Catalysed by diaminopimelate epimerase: AZC_3710.
7. meso-2,6-Diaminoheptanedioate <=> L-Lysine. meso-2,6-Diaminoheptanedioate <=> L-Lysine + CO2 (R00451, EC 4.1.1.20). Catalysed by diaminopimelate decarboxylase: AZC_4659.

Reaction sequence 13 (genes listed for only part of it):
1. L-Glutamyl-tRNA(Glu) <=> (S)-4-Amino-5-oxopentanoate. Reaction R04109. No gene is listed for this step.
2. (S)-4-Amino-5-oxopentanoate <=> 5-Aminolevulinate. Reaction R02272. No gene is listed for this step.
3. 5-Aminolevulinate <=> Porphobilinogen. Reaction R00036 (AZC_1543), as in step 4 of reaction sequence 10.
4. Porphobilinogen <=> Hydroxymethylbilane. Reaction R00084 (AZC_0261), as in step 5 of reaction sequence 10.
5. Hydroxymethylbilane <=> Uroporphyrinogen III. Reaction R03165 (AZC_0260), as in step 6 of reaction sequence 10.
6. Uroporphyrinogen III <=> Precorrin 2. 2 S-Adenosyl-L-methionine + Uroporphyrinogen III <=> 2 S-Adenosyl-L-homocysteine + Precorrin 2 (R03194, EC 2.1.1.107). Catalysed by uroporphyrin-III C-methyltransferase / precorrin-2 dehydrogenase / sirohydrochlorin ferrochelatase: AZC_0234.
7. Precorrin 2 <=> Sirohydrochlorin. Precorrin 2 + NAD+ <=> Sirohydrochlorin + NADH + H+ (R03947, EC 1.3.1.76). Catalysed by uroporphyrin-III C-methyltransferase / precorrin-2 dehydrogenase / sirohydrochlorin ferrochelatase: AZC_0234.
8. Sirohydrochlorin <=> Siroheme. Siroheme + 2 H+ <=> Fe2+ + Sirohydrochlorin (R02864, EC 4.99.1.4). Catalysed by uroporphyrin-III C-methyltransferase / precorrin-2 dehydrogenase / sirohydrochlorin ferrochelatase: AZC_0234.

Reaction sequence 14 (genes listed for only part of it):
1. Acetyl-CoA + Oxaloacetate <=> Citrate. Citrate + CoA <=> Acetyl-CoA + H2O + Oxaloacetate (R00351, EC 2.3.3.1). Catalysed by citrate synthase: gltA (AZC_1710).
2. Citrate <=> cis-Aconitate. Citrate <=> cis-Aconitate + H2O (R01325, EC 4.2.1.3). Catalysed by aconitate hydratase: AZC_4461.
3. cis-Aconitate <=> Isocitrate. Isocitrate <=> cis-Aconitate + H2O (R01900, EC 4.2.1.3). Catalysed by aconitate hydratase: AZC_4461.
4. Isocitrate <=> Glyoxylate. Reaction R00479. No gene is listed for this step.
5. Acetyl-CoA + Glyoxylate <=> (S)-Malate. (S)-Malate + CoA <=> Acetyl-CoA + H2O + Glyoxylate (R00472, EC 2.3.3.9). Catalysed by malate synthase: AZC_0078.
6. (S)-Malate <=> Oxaloacetate. (S)-Malate + NAD+ <=> Oxaloacetate + NADH + H+ (R00342, EC 1.1.1.37). Catalysed by malate dehydrogenase: AZC_4016, AZC_4186.

Reaction sequence 15 (genes listed for only part of it):
1. Chorismate <=> 4-Hydroxybenzoate. Reaction R01302. No gene is listed for this step.
2. 4-Hydroxybenzoate + all-trans-Polyprenyl diphosphate <=> 4-Hydroxy-3-polyprenylbenzoate. all-trans-Polyprenyl diphosphate + 4-Hydroxybenzoate <=> 4-Hydroxy-3-polyprenylbenzoate + Diphosphate (R05000, EC 2.5.1.39). Catalysed by 4-hydroxybenzoate polyprenyltransferase: AZC_2378.
3. 4-Hydroxy-3-polyprenylbenzoate <=> 2-Polyprenylphenol. Reaction R04985. No gene is listed for this step.
4. 2-Polyprenylphenol <=> 2-Polyprenyl-6-hydroxyphenol. Reaction R08768. No gene is listed for this step.
5. 2-Polyprenyl-6-hydroxyphenol <=> 2-Polyprenyl-6-methoxyphenol. 2-Polyprenyl-6-hydroxyphenol + S-Adenosyl-L-methionine <=> 2-Polyprenyl-6-methoxyphenol + S-Adenosyl-L-homocysteine (R08769, EC 2.1.1.222). Catalysed by 2-polyprenyl-6-hydroxyphenyl methylase / 3-demethylubiquinone-9 3-methyltransferase: AZC_4300.
6. 2-Polyprenyl-6-methoxyphenol <=> 2-Methoxy-6-all-trans-polyprenyl-1,4-benzoquinol. 2-Polyprenyl-6-methoxyphenol + Oxygen <=> 2-Methoxy-6-all-trans-polyprenyl-1,4-benzoquinol + H2O (R12658, EC 1.14.13.-). Catalysed by 2-octaprenyl-6-methoxyphenol hydroxylase: AZC_1998, AZC_4229.
7. 2-Methoxy-6-all-trans-polyprenyl-1,4-benzoquinol <=> 5-Methoxy-2-methyl-3-(all-trans-polyprenyl)benzene-1,4-diol. S-Adenosyl-L-methionine + 2-Methoxy-6-all-trans-polyprenyl-1,4-benzoquinol <=> S-Adenosyl-L-homocysteine + 5-Methoxy-2-methyl-3-(all-trans-polyprenyl)benzene-1,4-diol (R09737, EC 2.1.1.201). Catalysed by demethylmenaquinone methyltransferase / 2-methoxy-6-polyprenyl-1,4-benzoquinol methylase: ubiE (AZC_3919).
8. 5-Methoxy-2-methyl-3-(all-trans-polyprenyl)benzene-1,4-diol <=> 3-Demethylubiquinol. Reaction R12067. No gene is listed for this step.
9. 3-Demethylubiquinol <=> Ubiquinol. S-Adenosyl-L-methionine + 3-Demethylubiquinol <=> S-Adenosyl-L-homocysteine + Ubiquinol (R12657, EC 2.1.1.64). Catalysed by 2-polyprenyl-6-hydroxyphenyl methylase / 3-demethylubiquinone-9 3-methyltransferase: AZC_4300.

Reaction sequence 16 (genes listed for only part of it):
1. Ammonia <=> L-Glutamine. ATP + L-Glutamate + Ammonia <=> ADP + Orthophosphate + L-Glutamine (R00253, EC 6.3.1.2). Catalysed by glutamine synthetase: glnA (AZC_1601), AZC_3648, AZC_4442.
2. L-Glutamine <=> Carbamoyl phosphate. 2 ATP + L-Glutamine + HCO3- + H2O <=> 2 ADP + Orthophosphate + L-Glutamate + Carbamoyl phosphate (R00575, EC 6.3.5.5). Catalysed by carbamoyl-phosphate synthase large subunit: AZC_1145; carbamoyl-phosphate synthase small subunit: AZC_3638.
3. Carbamoyl phosphate <=> L-Citrulline. Carbamoyl phosphate + L-Ornithine <=> Orthophosphate + L-Citrulline (R01398, EC 2.1.3.3). Catalysed by ornithine carbamoyltransferase: AZC_4027.
4. L-Citrulline <=> N-(L-Arginino)succinate. ATP + L-Citrulline + L-Aspartate <=> AMP + Diphosphate + N-(L-Arginino)succinate (R01954, EC 6.3.4.5). Catalysed by argininosuccinate synthase: AZC_0745.
5. N-(L-Arginino)succinate <=> L-Arginine. N-(L-Arginino)succinate <=> Fumarate + L-Arginine (R01086, EC 4.3.2.1). Catalysed by argininosuccinate lyase: AZC_3037, AZC_3873, AZC_4662.
6. L-Arginine <=> CO2 + Ammonia. Reaction R13308. No gene is listed for this step.

Reaction sequence 17 (genes listed for only part of it):
1. L-Valine <=> 3-Methyl-2-oxobutanoic acid. Reaction R01214 (AZC_3972), as in step 5 of reaction sequence 1.
2. 3-Methyl-2-oxobutanoic acid <=> 2-Dehydropantoate. 5,10-Methylenetetrahydrofolate + 3-Methyl-2-oxobutanoic acid + H2O <=> Tetrahydrofolate + 2-Dehydropantoate (R01226, EC 2.1.2.11). Catalysed by 3-methyl-2-oxobutanoate hydroxymethyltransferase: AZC_4331.
3. 2-Dehydropantoate <=> (R)-Pantoate. (R)-Pantoate + NADP+ <=> 2-Dehydropantoate + NADPH + H+ (R02472, EC 1.1.1.169). Catalysed by 2-dehydropantoate 2-reductase: AZC_0464.
4. New starting compound: L-Aspartate <=> beta-Alanine. Reaction R00489. No gene is listed for this step.
5. (R)-Pantoate + beta-Alanine <=> Pantothenate. ATP + (R)-Pantoate + beta-Alanine <=> AMP + Diphosphate + Pantothenate (R02473, EC 6.3.2.1). Catalysed by pantoate--beta-alanine ligase: AZC_1589.

Reaction sequence 18 (genes listed for only part of it):
1. D-Glucose 1-phosphate <=> ADP-glucose. Reaction R00948. No gene is listed for this step.
2. ADP-glucose <=> Amylose. Reaction R02421. No gene is listed for this step.
3. Amylose <=> Starch (R02110, EC 2.4.1.18). Catalysed by 1,4-alpha-glucan branching enzyme: AZC_4116.
4. Starch <=> Maltodextrin. Starch + n H2O <=> (n+1) Maltodextrin (R11261, EC 3.2.1.68). Catalysed by isoamylase: AZC_2750.
5. Maltodextrin <=> 1-alpha-D-[(1->4)-alpha-D-Glucosyl](n-1)-alpha-D-glucopyranoside (R01824, EC 5.4.99.15). Catalysed by (1->4)-alpha-D-glucan 1-alpha-D-glucosylmutase: AZC_1404.
6. 1-alpha-D-[(1->4)-alpha-D-Glucosyl](n-1)-alpha-D-glucopyranoside <=> alpha,alpha-Trehalose. 1-alpha-D-[(1->4)-alpha-D-Glucosyl](n-1)-alpha-D-glucopyranoside + H2O <=> alpha,alpha-Trehalose + Maltodextrin (R11256, EC 3.2.1.141). Catalysed by maltooligosyltrehalose trehalohydrolase: AZC_1403.

Reaction sequence 19 (genes listed for only part of it):
1. Dimethylallyl diphosphate + Isopentenyl diphosphate <=> Geranyl diphosphate. Dimethylallyl diphosphate + Isopentenyl diphosphate <=> Diphosphate + Geranyl diphosphate (R01658, EC 2.5.1.1). Catalysed by farnesyl diphosphate synthase: AZC_4452.
2. Geranyl diphosphate + Isopentenyl diphosphate <=> trans,trans-Farnesyl diphosphate. Geranyl diphosphate + Isopentenyl diphosphate <=> Diphosphate + trans,trans-Farnesyl diphosphate (R02003, EC 2.5.1.10). Catalysed by farnesyl diphosphate synthase: AZC_4452.
3. trans,trans-Farnesyl diphosphate + Isopentenyl diphosphate <=> Geranylgeranyl diphosphate. Reaction R02061. No gene is listed for this step.

Reaction sequence 20 (genes listed for only part of it):
1. Chorismate <=> Prephenate (R01715, EC 5.4.99.5). Catalysed by chorismate mutase / prephenate dehydratase: AZC_3375.
2. Prephenate <=> L-Arogenate. Reaction R01731. No gene is listed for this step.
3. L-Arogenate <=> L-Tyrosine. L-Arogenate + NAD+ <=> L-Tyrosine + CO2 + NADH + H+ (R00732, EC 1.3.1.43). Catalysed by cyclohexadieny/prephenate dehydrogenase: AZC_4618.

Reaction sequence 21 (genes listed for only part of it):
1. L-Lysine <=> N6-Hydroxy-L-lysine. L-Lysine + Oxygen + NADPH + H+ <=> N6-Hydroxy-L-lysine + NADP+ + H2O (R00448, EC 1.14.13.59). Catalysed by lysine N6-hydroxylase: AZC_3247.
2. N6-Hydroxy-L-lysine <=> N6-Acetyl-N6-hydroxy-L-lysine. Acetyl-CoA + N6-Hydroxy-L-lysine <=> CoA + N6-Acetyl-N6-hydroxy-L-lysine (R03168, EC 2.3.1.102). Catalysed by acetyl CoA:N6-hydroxylysine acetyl transferase: AZC_3245.
3. N6-Acetyl-N6-hydroxy-L-lysine + Citrate <=> N2-Citryl-N6-acetyl-N6-hydroxy-L-lysine. Reaction R10090. No gene is listed for this step.
4. N2-Citryl-N6-acetyl-N6-hydroxy-L-lysine <=> Aerobactin. Reaction R10091. No gene is listed for this step.

Further reactions:
* 3-Oxo-OPC8-CoA <=> OPC6-CoA. OPC6-CoA + Acetyl-CoA <=> CoA + 3-Oxo-OPC8-CoA (R07891, EC 2.3.1.16). Catalysed by acetyl-CoA acyltransferase: AZC_2972.
* 3-Oxo-OPC6-CoA <=> OPC4-CoA. OPC4-CoA + Acetyl-CoA <=> CoA + 3-Oxo-OPC6-CoA (R07895, EC 2.3.1.16). Catalysed by acetyl-CoA acyltransferase: AZC_2972.
* 3-Oxo-OPC4-CoA <=> (+)-7-Isojasmonic acid CoA. (+)-7-Isojasmonic acid CoA + Acetyl-CoA <=> CoA + 3-Oxo-OPC4-CoA (R07899, EC 2.3.1.16). Catalysed by acetyl-CoA acyltransferase: AZC_2972.
* Geranylgeranyl diphosphate <=> Prephytoene diphosphate. 2 Geranylgeranyl diphosphate <=> Diphosphate + Prephytoene diphosphate (R02065, EC 2.5.1.32). Catalysed by 15-cis-phytoene synthase: AZC_2891.
* Prephytoene diphosphate <=> 15-cis-Phytoene. Prephytoene diphosphate <=> Diphosphate + 15-cis-Phytoene (R04218, EC 2.5.1.32). Catalysed by 15-cis-phytoene synthase: AZC_2891.
* Acetyl-CoA <=> Acetoacetyl-CoA. 2 Acetyl-CoA <=> CoA + Acetoacetyl-CoA (R00238, EC 2.3.1.16, 2.3.1.9). Catalysed by acetyl-CoA C-acetyltransferase: AZC_0306, AZC_2875, AZC_3903, AZC_4535; acetyl-CoA acyltransferase: AZC_2972.
* (5S,6S)-6-Amino-5-hydroxycyclohexa-1,3-diene-1-carboxylate <=> (1R,6S)-6-Amino-5-oxocyclohex-2-ene-1-carboxylate (R09707, EC 5.3.3.17). Catalysed by trans-2,3-dihydro-3-hydroxyanthranilate isomerase: AZC_1065.
* 2-Phosphoglycolate <=> Glycolate. 2-Phosphoglycolate + H2O <=> Glycolate + Orthophosphate (R01334, EC 3.1.3.18). Catalysed by phosphoglycolate phosphatase: AZC_1486, AZC_2359, AZC_2520.
* Glycolate + Oxygen <=> Glyoxylate + Hydrogen peroxide (R00475, EC 1.1.3.15). Catalysed by glycolate dehydrogenase FAD-linked subunit: glcD (AZC_0083); glycolate dehydrogenase FAD-binding subunit: glcE (AZC_0082); glycolate dehydrogenase iron-sulfur subunit: AZC_0080.
* Glycine <=> L-Serine. 5,10-Methylenetetrahydrofolate + Glycine + H2O <=> Tetrahydrofolate + L-Serine (R00945, EC 2.1.2.1). Catalysed by glycine hydroxymethyltransferase: AZC_1261, AZC_3051.
* Hydroxypyruvate <=> D-Glycerate. D-Glycerate + NAD+ <=> Hydroxypyruvate + NADH + H+ (R01388, EC 1.1.1.26, 1.1.1.81). Catalysed by glyoxylate reductase: AZC_0236; glyoxylate/hydroxypyruvate reductase: AZC_2038, AZC_3359, AZC_3465.
* Hydroxypyruvate <=> D-Glycerate. D-Glycerate + NADP+ <=> Hydroxypyruvate + NADPH + H+ (R01392, EC 1.1.1.79, 1.1.1.81). Catalysed by glyoxylate/hydroxypyruvate reductase: AZC_2038, AZC_3359, AZC_3465.
* Glycine <=> Ammonia. Glycine + Tetrahydrofolate + NAD+ <=> 5,10-Methylenetetrahydrofolate + Ammonia + CO2 + NADH + H+ (R01221, EC 1.4.1.27). Catalysed by glycine cleavage system P protein (glycine dehydrogenase) subunit 1: AZC_4248; glycine cleavage system P protein (glycine dehydrogenase) subunit 2: AZC_4249; dihydrolipoyl dehydrogenase: lpdA (AZC_1746), AZC_4009; glycine cleavage system T protein (aminomethyltransferase): AZC_1375, AZC_1377, AZC_4245; glycine cleavage system H protein: AZC_4246.
* Demethylmenaquinol <=> Menaquinol. Demethylmenaquinol + S-Adenosyl-L-methionine <=> Menaquinol + S-Adenosyl-L-homocysteine (R09736, EC 2.1.1.163). Catalysed by demethylmenaquinone methyltransferase / 2-methoxy-6-polyprenyl-1,4-benzoquinol methylase: ubiE.
* D-Fructose 6-phosphate <=> D-Mannose 6-phosphate. D-Mannose 6-phosphate <=> D-Fructose 6-phosphate (R00772, EC 5.3.1.8). Catalysed by mannose-1-phosphate guanylyltransferase / mannose-6-phosphate isomerase: AZC_0057.
* D-Mannose 6-phosphate <=> D-Mannose 1-phosphate (R01818, EC 5.4.2.8). Catalysed by phosphomannomutase / phosphoglucomutase: AZC_0285.
* D-Mannose 1-phosphate <=> GDP-mannose. GTP + D-Mannose 1-phosphate <=> Diphosphate + GDP-mannose (R00885, EC 2.7.7.13). Catalysed by mannose-1-phosphate guanylyltransferase / mannose-6-phosphate isomerase: AZC_0057.
* L-Galactose <=> L-Galactono-1,4-lactone. L-Galactose + NAD+ <=> L-Galactono-1,4-lactone + NADH + H+ (R07675, EC 1.1.1.122). Catalysed by D-threo-aldose 1-dehydrogenase: AZC_2780.
* Glycine <=> 5-Aminolevulinate. Succinyl-CoA + Glycine <=> 5-Aminolevulinate + CoA + CO2 (R00830, EC 2.3.1.37). Catalysed by 5-aminolevulinate synthase: AZC_0334.
* Anthranilate <=> Anthraniloyl-CoA. ATP + Anthranilate + CoA <=> AMP + Diphosphate + Anthraniloyl-CoA (R00982, EC 6.2.1.32). Catalysed by 2-aminobenzoate-CoA ligase: AZC_3184.
* Anthraniloyl-CoA <=> 2-Methylquinolin-4-ol. Anthraniloyl-CoA + 2 Malonyl-CoA <=> 2-Methylquinolin-4-ol + 3 CO2 + 3 CoA (R12049, EC 2.3.1.-). Catalysed by acyl carrier protein: AZC_4314.
* Indoleglycerol phosphate <=> Indole. Indoleglycerol phosphate <=> Indole + D-Glyceraldehyde 3-phosphate (R02340, EC 4.2.1.20). Catalysed by tryptophan synthase alpha chain: AZC_1020; tryptophan synthase beta chain: AZC_1018.
* L-Methionine <=> S-Adenosyl-L-methionine. Orthophosphate + Diphosphate + S-Adenosyl-L-methionine <=> ATP + L-Methionine + H2O (R00177, EC 2.5.1.6). Catalysed by S-adenosylmethionine synthetase: AZC_0014.
* L-Tryptophan <=> Tryptamine. L-Tryptophan <=> Tryptamine + CO2 (R00685, EC 4.1.1.105, 4.1.1.28). Catalysed by aromatic-L-amino-acid/L-tryptophan decarboxylase: AZC_4111.
* Prephenate <=> Phenylpyruvate. Prephenate <=> Phenylpyruvate + H2O + CO2 (R01373, EC 4.2.1.51, 4.2.1.91). Catalysed by cyclohexadienyl dehydratase: AZC_2410; prephenate dehydratase: AZC_0138; chorismate mutase / prephenate dehydratase: AZC_3375.
* Phenylpyruvate <=> L-Phenylalanine. L-Phenylalanine + 2-Oxoglutarate <=> Phenylpyruvate + L-Glutamate (R00694, EC 2.6.1.1, 2.6.1.9). Catalysed by aspartate aminotransferase: AZC_0558, AZC_3132; histidinol-phosphate aminotransferase: AZC_2442, AZC_4619.
* L-Arogenate <=> L-Phenylalanine. L-Arogenate <=> L-Phenylalanine + H2O + CO2 (R00691, EC 4.2.1.51, 4.2.1.91). Catalysed by cyclohexadienyl dehydratase: AZC_2410; prephenate dehydratase: AZC_0138; chorismate mutase / prephenate dehydratase: AZC_3375.
* 3-Dehydroshikimate <=> 3,4-Dihydroxybenzoate. 3-Dehydroshikimate <=> 3,4-Dihydroxybenzoate + H2O (R01627, EC 4.2.1.118). Catalysed by 3-dehydroshikimate dehydratase: AZC_1454.
* L-Glutamate + L-Cysteine => gamma-L-Glutamyl-L-cysteine. ATP + L-Glutamate + L-Cysteine <=> ADP + Orthophosphate + gamma-L-Glutamyl-L-cysteine (R00894, EC 6.3.2.2). Catalysed by glutamate---cysteine ligase: AZC_2967.

The pathway described above: Biosynthesis of secondary metabolites - Azorhizobium caulinodans
KEGG pathway azc01110
Class: Pathway map
